coefficient_update (AzizBenA/iABA974_SoF1_GEM): Alternate Carbon Metabolism
Organism: an organism or community that the file does not name
116 reactions and 101 genes.
The model file names no subsystems; reactions are grouped by the subsystem or pathway that their identifiers have in BiGG, VMH, KEGG or MetaCyc, so a group may be only a fragment of its pathway.

1. 2-dehydro-D-gluconate reductase (NADH) (2DGLCNRx)
   2-Dehydro-D-gluconate + H+ + NADH → D-Gluconate + NAD+  (cytosol)
   Genes: AAFOLC_20345

2. 5-keto-D-gluconate 5-reductase (5DKGR)
   D-Gluconate + NAD+ ⇌ 5-Dehydro-D-gluconate + H+ + NADH  (cytosol)
   Genes: AAFOLC_21210

3. 5-dehydro-D-gluconate reductase (5DGLCNR), EC 1.1.1.69
   5-Dehydro-D-gluconate + H+ + NADPH → D-Gluconate + NADP+  (cytosol)
   Genes: AAFOLC_21210

4. L-idonate 5-dehydrogenase (IDOND), EC 1.1.1.264, 1.1.1.366
   5-Dehydro-D-gluconate + H+ + NADH ⇌ L-Idonate + NAD+  (cytosol)

5. 2-dehydro-D-gluconate reductase (NADPH) (2DGLCNRy), EC 1.1.1.215
   2-Dehydro-D-gluconate + H+ + NADPH → D-Gluconate + NADP+  (cytosol)
   Genes: AAFOLC_20345

6. 2hh24dd hydratase (2HH24DDH1)
   2-Hydroxyhepta-2-4-dienedioate + H2O → 2,4-Dihydroxyhept-2-enedioate  (cytosol)
   Genes: AAFOLC_18640

7. 2,4-dihydroxyhept-2-ene-1,7-dioic acid aldolase (DHEDAA), EC 4.1.2.52
   2,4-Dihydroxyhept-2-enedioate → Pyruvate + Succinic semialdehyde  (cytosol)
   Genes: AAFOLC_18675 or (AAFOLC_06970 and AAFOLC_18675)

8. Methylisocitrate lyase (MCITL2), EC 4.1.3.30
   Methylisocitrate ⇌ Pyruvate + Succinate  (cytosol)

9. 3-oxoacid CoA-transferase (Succinyl-CoA: 3-methylbutanoate) (OCOAT2r)
   3-Methylbutanoic acid + Succinyl-CoA ⇌ Isovaleryl-CoA + Succinate  (cytosol)
   Genes: AAFOLC_20945

10. 3-Methylbutanoyl-CoA:(acceptor) 2,3-oxidoreductase (MBCOAi), EC 1.3.8.4, 1.3.8.7, 1.3.99.10
   FAD + Isovaleryl-CoA ⇌ 3-Methylbut-2-enoyl-CoA + FADH2  (cytosol)
   Genes: AAFOLC_03950 or AAFOLC_13455

11. Propanoyl-CoA: succinate CoA-transferase (PPCSCT), EC 2.8.3.1
   Propanoyl-CoA + Succinate → Propionate (n-C3:0) + Succinyl-CoA  (cytosol)
   Genes: AAFOLC_22360

12. Acetate-CoA ligase (ADP-forming) (ACCOAL), EC 6.2.1.13
   ATP + CoA + Propionate (n-C3:0) → ADP + Phosphate + Propanoyl-CoA  (cytosol)
   Genes: AAFOLC_07520

13. 2-methylcitrate synthase (MCITS), EC 2.3.3.5
   H2O + Oxaloacetate + Propanoyl-CoA → 2-Methylcitrate + CoA + H+  (cytosol)

14. 2-methylcitrate dehydratase (MCITD), EC 4.2.1.79
   2-Methylcitrate → Cis-2-Methylaconitate + H2O  (cytosol)

15. 2-methylisocitrate dehydratase (MICITDr), EC 4.2.1.99
   Cis-2-Methylaconitate + H2O ⇌ Methylisocitrate  (cytosol)
   Genes: AAFOLC_09635

16. Propanoyl-CoA:NADP+ 2-oxidoreductase (PCNO), EC 1.3.1.-, 1.3.1.84
   NADP+ + Propanoyl-CoA ⇌ H+ + NADPH + Propenoyl-CoA  (cytosol)
   Genes: AAFOLC_18695

17. Phosphate acetyltransferase (PTA2), EC 2.3.1.222, 2.3.1.8
   Phosphate + Propanoyl-CoA → CoA + Propanoyl phosphate  (cytosol)
   Genes: AAFOLC_09275

18. Propionate kinase (PPAKr), EC 2.7.2.15
   ADP + Propanoyl phosphate ⇌ ATP + Propionate (n-C3:0)  (cytosol)
   Genes: AAFOLC_10190 or AAFOLC_15495 or AAFOLC_22330

19. Methylmalonyl-CoA mutase (MMM)
   Succinyl-CoA → (S)-Methylmalonyl-CoA  (cytosol)
   Genes: AAFOLC_00700

20. Methylmalonyl-CoA decarboxylase (MMCD), EC 4.1.1.41, 4.1.1.9
   H+ + (S)-Methylmalonyl-CoA → CO2 + Propanoyl-CoA  (cytosol)
   Genes: AAFOLC_07955

21. Methylmalonyl-CoA epimerase (MME), EC 5.1.99.1
   (R)-Methylmalonyl-CoA ⇌ (S)-Methylmalonyl-CoA  (cytosol)
   Genes: AAFOLC_20850

22. Methylmalonyl-CoA mutase (MMM2), EC 5.4.99.2
   Succinyl-CoA → (R)-Methylmalonyl-CoA  (cytosol)
   Genes: AAFOLC_00700 or (AAFOLC_18420 and AAFOLC_18425)

23. Arabinose-5-phosphate isomerase (A5PISO), EC 5.3.1.13
   D-Ribulose 5-phosphate ⇌ D-Arabinose 5-phosphate  (cytosol)
   Genes: AAFOLC_02770 or AAFOLC_16430

24. N-acetylmuramate 6-phosphate hydrolase (ACM6PH), EC 4.2.1.126
   N-acetylmuramate 6-phosphate + H2O → N-Acetyl-D-glucosamine 6-phosphate + D-Lactate  (cytosol)

25. N-acetylmannosamine 6-phosphate epimerase (AMANAPEr), EC 5.1.3.9
   N-Acetyl-D-mannosamine 6-phosphate ⇌ N-Acetyl-D-glucosamine 6-phosphate  (cytosol)

26. N-Acetylneuraminate lyase (ACNML), EC 4.1.3.3
   N-Acetylneuraminate → N-Acetyl-D-mannosamine + Pyruvate  (cytosol)

27. Alcohol dehydrogenase (glycerol) (ALCD19), EC 1.1.1.21, 1.1.1.72
   D-Glyceraldehyde + H+ + NADH ⇌ Glycerol + NAD+  (cytosol)
   Genes: AAFOLC_02270 or AAFOLC_04685 or AAFOLC_10300 or AAFOLC_11865 or AAFOLC_19765 or AAFOLC_19960 or AAFOLC_20975

28. Glycerol dehydrogenase (GLYCDx), EC 1.1.1.6
   Glycerol + NAD+ → Dihydroxyacetone + H+ + NADH  (cytosol)
   Genes: AAFOLC_02815

29. Dihydroxyacetone phosphotransferase (DHAPT), EC 2.7.1.121
   Dihydroxyacetone + Phosphoenolpyruvate → Dihydroxyacetone phosphate + Pyruvate  (cytosol)
   Genes: AAFOLC_03625

30. L-fuculose 1-phosphate aldolase (FCLPA), EC 4.1.2.17
   L-Fuculose 1-phosphate ⇌ Dihydroxyacetone phosphate + L-Lactaldehyde  (cytosol)
   Genes: AAFOLC_01020

31. Glycerol-3-phosphate dehydrogenase (NADP) (G3PD2), EC 1.1.1.94
   Glycerol 3-phosphate + NADP+ ⇌ Dihydroxyacetone phosphate + H+ + NADPH  (cytosol)
   Genes: AAFOLC_07550

32. Lactaldehyde dehydrogenase (LCADi), EC 1.2.1.22
   H2O + L-Lactaldehyde + NAD+ → 2 H+ + L-Lactate + NADH  (cytosol)
   Genes: AAFOLC_02270 or AAFOLC_08760 or AAFOLC_10255 or AAFOLC_17480

33. Lacaldehyde reductase (S-propane-1,2-diol forming) (LCARS), EC 1.1.1.77
   H+ + L-Lactaldehyde + NADH ⇌ (S)-Propane-1,2-diol + NAD+  (cytosol)

34. Glycerol kinase (GLYK), EC 2.7.1.30
   ATP + Glycerol → ADP + Glycerol 3-phosphate + H+  (cytosol)
   Genes: AAFOLC_08115

35. Alcohol dehydrogenase (butanol) (ALCD4), EC 1.1.1.-
   Butanol + NAD+ ⇌ Butanal + H+ + NADH  (cytosol)
   Genes: AAFOLC_10300

36. Aldehyde dehydrogenase (butanal, NAD) (ALDD4)
   Butanal + H2O + NAD+ → Butyrate (n-C4:0) + 2 H+ + NADH  (cytosol)
   Genes: AAFOLC_08760

37. Acetyl-CoA:butyrate-CoA transferase (BUTCT), EC 2.8.3.8
   Acetyl-CoA + Butyrate (n-C4:0) → Acetate + Butanoyl-CoA  (cytosol)
   Genes: AAFOLC_03745 and AAFOLC_07070

38. Aldehyde dehydrogenase (phenylacetaldehyde, NAD) (ALDD19xr), EC 1.2.1.39, 1.2.1.5
   H2O + NAD+ + Phenylacetaldehyde ⇌ 2 H+ + NADH + Phenylacetic acid  (cytosol)
   Genes: AAFOLC_02270 or AAFOLC_10255 or AAFOLC_17480

39. Phenylacetate-CoA ligase (PACCOAL), EC 6.2.1.30
   ATP + CoA + Phenylacetic acid → AMP + Phenylacetyl-CoA + Diphosphate  (cytosol)
   Genes: AAFOLC_02115

40. Ring 1,2-phenylacetyl-CoA epoxidase (NADPH) (PACCOAE)
   H+ + NADPH + O2 + Phenylacetyl-CoA → H2O + NADP+ + Ring 1,2-epoxyphenylacetyl-CoA  (cytosol)

41. Ring 1,2-epoxyphenylacetyl-CoA isomerase (oxepin-CoA forming) (REPHACCOAI)
   Ring 1,2-epoxyphenylacetyl-CoA ⇌ 2-oxepin-2(3H)-ylideneacetyl-CoA  (cytosol)
   Genes: AAFOLC_11600 or AAFOLC_20950

42. Oxepin-CoA hydrolase/ 3-oxo-5,6-dehydrosuberyl-CoA semialdehyde dehydrogenase (NADP+) (OXCOAHDH)
   2-oxepin-2(3H)-ylideneacetyl-CoA + 2 H2O + NADP+ → 3-oxo-5,6-dehydrosuberyl-CoA + 2 H+ + NADPH  (cytosol)

43. 3-oxo-5,6-dehydrosuberyl-CoA thiolase (OXDHCOAT), EC 2.3.1.223
   3-oxo-5,6-dehydrosuberyl-CoA + CoA → 2,3-dehydroadipyl-CoA + Acetyl-CoA  (cytosol)
   Genes: (AAFOLC_10660 and AAFOLC_11600) or (AAFOLC_10660 and AAFOLC_20950)

44. 2,3-dehydroadipyl-CoA hydratase (DHACOAH), EC 4.2.1.17
   2,3-dehydroadipyl-CoA + H2O ⇌ (3S)-3-Hydroxyadipyl-CoA  (cytosol)
   Genes: AAFOLC_17620 or AAFOLC_20950

45. 3-hydroxyadipyl-CoA dehydrogenase (NAD+) (HADPCOADH3), EC 1.1.1.157, 1.1.1.35
   (3S)-3-Hydroxyadipyl-CoA + NAD+ ⇌ H+ + NADH + 3-Oxoadipyl-CoA  (cytosol)
   Genes: AAFOLC_10665 or AAFOLC_10685

46. Acetyl-CoA:hexanoate-CoA transferase (HXCT), EC 2.8.3.8
   Acetyl-CoA + Hexanoate (n-C6:0) → Acetate + Hexanoyl-CoA (n-C6:0CoA)  (cytosol)
   Genes: AAFOLC_03745 and AAFOLC_07070

47. Aldehyde dehydrogenase (propanal, NADP) (ALDD3y)
   H2O + NADP+ + Propanal → 2 H+ + NADPH + Propionate (n-C3:0)  (cytosol)
   Genes: AAFOLC_02270

48. Allantoate amidohydrolase (ALLTAMH), EC 3.5.3.9
   Allantoate + 2 H2O + 2 H+ → CO2 + 2 Ammonium + (-)-Ureidoglycolate  (cytosol)
   Genes: AAFOLC_08155

49. L-ascorbate 6-phosphate lactonase (ASCBPL), EC 3.1.1.-
   L-ascorbate-6-phosphate + H2O → 3-keto-L-gulonate-6-phosphate + H+  (cytosol)

50. 3-keto-L-gulonate 6-phosphate decarboxylase (KG6PDC), EC 4.1.1.85
   3-keto-L-gulonate-6-phosphate + H+ → CO2 + L-Xylulose 5-phosphate  (cytosol)

51. L-xylulose 5-phosphate 3-epimerase (X5PL3E), EC 5.-.-.-, 5.1.3.22
   L-Xylulose 5-phosphate → L-Ribulose 5-phosphate  (cytosol)

52. L-ribulose-phosphate 4-epimerase (RBP4E), EC 5.1.3.4
   L-Ribulose 5-phosphate ⇌ D-Xylulose 5-phosphate  (cytosol)

53. 3,5-cyclic-nucleotide phosphodiesterase (CDGUNPD)
   Cyclic diguanosine monophosphate + H2O → 5-Phosphoguanylyl(3->5)guanosine + H+  (cytosol)
   Genes: AAFOLC_02560 or AAFOLC_02905 or AAFOLC_13450 or AAFOLC_13510 or AAFOLC_16165 or AAFOLC_21900

54. Diacetylchitobiose-6-phosphate hydrolase (DC6PH)
   Diacetylchitobiose-6-phosphate + H2O → N-Acetyl-D-glucosamine 6-phosphate + N-Acetyl-D-glucosamine  (cytosol)

55. 2,5-diketo-D-gluconate reductase (DKGLCNR1)
   2,5-diketo-D-gluconate + H+ + NADPH → 2-Dehydro-L-gulonate + NADP+  (cytosol)

56. 2-Dehydro-L-gulonate reductase to gluconate (NADH) (2DGULRGx)
   2-Dehydro-L-gulonate + H+ + NADH → D-Gluconate + NAD+  (cytosol)
   Genes: AAFOLC_20345

57. 2-Dehydro-L-gulonate reductase to gluconate (NADPH) (2DGULRGy)
   2-Dehydro-L-gulonate + H+ + NADPH → D-Gluconate + NADP+  (cytosol)
   Genes: AAFOLC_20345

58. 2-dehydro-L-gulonate reductase (NADH) (2DGULRx)
   2-Dehydro-L-gulonate + H+ + NADH → L-Idonate + NAD+  (cytosol)
   Genes: AAFOLC_20345

59. 2-dehydro-L-gulonate reductase (NADPH) (2DGULRy)
   2-Dehydro-L-gulonate + H+ + NADPH → L-Idonate + NADP+  (cytosol)
   Genes: AAFOLC_20345

60. 2,5-diketo-D-gluconate reductase (NADH) (DKGLCNR2x)
   2,5-diketo-D-gluconate + H+ + NADH → 5-Dehydro-D-gluconate + NAD+  (cytosol)
   Genes: AAFOLC_20345

61. 2,5-diketo-D-gluconate reductase (NADPH) (DKGLCNR2y), EC 1.1.1.215
   2,5-diketo-D-gluconate + H+ + NADPH → 5-Dehydro-D-gluconate + NADP+  (cytosol)
   Genes: AAFOLC_20345

62. Deoxyribose-phosphate aldolase (DRPA), EC 4.1.2.4
   2-Deoxy-D-ribose 5-phosphate → Acetaldehyde + Glyceraldehyde 3-phosphate  (cytosol)

63. Aldehyde dehydrogenase (acetaldehyde, NAD) (ALDD2x), EC 1.2.1.3, 1.2.1.5
   Acetaldehyde + H2O + NAD+ → Acetate + 2 H+ + NADH  (cytosol)
   Genes: AAFOLC_02270 or AAFOLC_08760 or AAFOLC_09880 or AAFOLC_10255 or AAFOLC_16305 or AAFOLC_16740 or AAFOLC_16815 or AAFOLC_17480 or AAFOLC_20965

64. Aldehyde dehydrogenase (acetaldehyde, NADP) (ALDD2y), EC 1.2.1.-, 1.2.1.4, 1.2.1.5
   Acetaldehyde + H2O + NADP+ → Acetate + 2 H+ + NADPH  (cytosol)
   Genes: AAFOLC_02270 or AAFOLC_10255 or AAFOLC_16815 or AAFOLC_20965

65. D(-)-tartrate dehydratase (DTARTD), EC 4.2.1.81
   D-tartrate → H2O + Oxaloacetate  (cytosol)
   Genes: AAFOLC_07645

66. Glycerol-2-phosphate phosphatase (G2PP), EC 3.1.3.19
   Glycerol 2-phosphate + H2O → Glycerol + Phosphate  (cytosol)
   Genes: AAFOLC_09490

67. Galactarate dehydratase (GALCTD), EC 4.2.1.42
   D-Galactarate → 5-Dehydro-4-deoxy-D-glucarate + H2O  (cytosol)
   Genes: AAFOLC_11405

68. 5-dehydro-4-deoxyglucarate aldolase (GLCRAL), EC 4.1.2.20
   5-Dehydro-4-deoxy-D-glucarate → 2-Hydroxy-3-oxopropanoate + Pyruvate  (cytosol)
   Genes: AAFOLC_13345

69. Hydroxypyruvate isomerase (HPYRI), EC 5.3.1.22
   Hydroxypyruvate ⇌ 2-Hydroxy-3-oxopropanoate  (cytosol)
   Genes: AAFOLC_21810

70. Tartronate semialdehyde reductase (TRSARr), EC 1.1.1.60
   2-Hydroxy-3-oxopropanoate + H+ + NADH ⇌ (R)-Glycerate + NAD+  (cytosol)
   Genes: AAFOLC_16925 or AAFOLC_21815 or AAFOLC_22470

71. Galactitol-1-phosphate dehydrogenase (GLTPD), EC 1.1.1.251
   Galactitol 1-phosphate + NAD+ ⇌ H+ + NADH + D-Tagatose 6-phosphate  (cytosol)
   Genes: AAFOLC_11865

72. Glucuronate isomerase (D-glucuronate) (GUI1), EC 5.3.1.12
   D-Glucuronate ⇌ D-Fructuronate  (cytosol)

73. Mannonate oxidoreductase (MANAO), EC 1.1.1.57
   D-Mannonate + NAD+ ⇌ D-Fructuronate + H+ + NADH  (cytosol)

74. Hexokinase (D-mannose:ATP) (HEX4), EC 2.7.1.1, 2.7.1.7
   ATP + D-Mannose → ADP + H+ + D-Mannose 6-phosphate  (cytosol)

75. Mannose-6-phosphate isomerase (MAN6PI), EC 5.3.1.8
   D-Mannose 6-phosphate ⇌ D-Fructose 6-phosphate  (cytosol)
   Genes: AAFOLC_16495

76. Mannitol-1-phosphate 5-dehydrogenase (M1PD), EC 1.1.1.17
   D-Mannitol 1-phosphate + NAD+ ⇌ D-Fructose 6-phosphate + H+ + NADH  (cytosol)

77. Sorbitol-6-phosphate dehydrogenase (SBTPD), EC 1.1.1.140
   NAD+ + D-Sorbitol 6-phosphate ⇌ D-Fructose 6-phosphate + H+ + NADH  (cytosol)

78. Phosphomannomutase (PMANM), EC 5.4.2.8
   D-Mannose 1-phosphate ⇌ D-Mannose 6-phosphate  (cytosol)
   Genes: AAFOLC_00030

79. 3-phosphohydroxypyruvate phosphatase (HPYRP)
   3-Phosphohydroxypyruvate + H2O → Hydroxypyruvate + Phosphate  (cytosol)
   Genes: AAFOLC_06425

80. Hydroxypyruvate reductase (NADH) (HPYRRx), EC 1.1.1.26, 1.1.1.29, 1.1.1.81
   H+ + Hydroxypyruvate + NADH → (R)-Glycerate + NAD+  (cytosol)
   Genes: AAFOLC_00675 or AAFOLC_03860 or AAFOLC_05560 or AAFOLC_09670 or AAFOLC_20345

81. Hydroxypyruvate reductase (NADPH) (HPYRRy), EC 1.1.1.79, 1.1.1.81
   H+ + Hydroxypyruvate + NADPH → (R)-Glycerate + NADP+  (cytosol)
   Genes: AAFOLC_00675 or AAFOLC_03860 or AAFOLC_20300 or AAFOLC_20345

82. B-galactosidase (LACZpp), EC 3.2.1.108, 3.2.1.23
   H2O + Lactose → D-Galactose + D-Glucose  (periplasm)

83. Maltodextrin glucosidase (maltoheptaose) (MLTG5), EC 3.2.1.20
   H2O + Maltoheptaose → D-Glucose + Maltohexaose  (cytosol)
   Genes: AAFOLC_07945

84. Maltodextrin glucosidase (maltohexaose) (MLTG4), EC 3.2.1.20
   H2O + Maltohexaose → D-Glucose + Maltopentaose  (cytosol)
   Genes: AAFOLC_07945

85. Maltodextrin glucosidase (maltopentaose) (MLTG3), EC 3.2.1.20, 3.2.1.74
   H2O + Maltopentaose → D-Glucose + Maltotetraose  (cytosol)
   Genes: AAFOLC_07945

86. Maltodextrin glucosidase (maltotetraose) (MLTG2)
   H2O + Maltotetraose → D-Glucose + Maltotriose  (cytosol)
   Genes: AAFOLC_07945

87. Maltodextrin glucosidase (maltotriose) (MLTG1), EC 3.2.1.20
   H2O + Maltotriose → D-Glucose + Maltose  (cytosol)
   Genes: AAFOLC_07945

88. Maltose trehalose isomerase (MTI), EC 5.4.99.16
   Trehalose ⇌ Maltose  (cytosol)
   Genes: AAFOLC_07940

89. Maltooligosyltrehalose synthase (maltotetraose) (MOTS1)
   Maltotetraose → Maltosyltrehalose  (cytosol)
   Genes: AAFOLC_07935

90. Maltooligosyltrehalose trehalohydrolase (maltosyltrehalose) (MOTH1)
   H2O + Maltosyltrehalose → Maltose + Trehalose  (cytosol)

91. D-mannonate hydrolyase (MNNH), EC 4.2.1.8
   D-Mannonate → 2-Dehydro-3-deoxy-D-gluconate + H2O  (cytosol)

92. 2-dehydro-3-deoxygluconokinase (DDGLK), EC 2.7.1.178, 2.7.1.45
   2-Dehydro-3-deoxy-D-gluconate + ATP → 2-Dehydro-3-deoxy-D-gluconate 6-phosphate + ADP + H+  (cytosol)
   Genes: AAFOLC_05710

93. 2-oxopent-4-enoate hydratase (OP4ENH), EC 4.2.1.80
   H2O + 2-Oxopent-4-enoate → 4-Hydroxy-2-oxopentanoate  (cytosol)
   Genes: AAFOLC_18640

94. 4-hydroxy-2-oxopentanoate aldolase (HOPNTAL), EC 4.1.2.n4, 4.1.3.39
   4-Hydroxy-2-oxopentanoate → Acetaldehyde + Pyruvate  (cytosol)

95. Phosphoglycolate phosphatase (PGLYCP), EC 3.1.3.18
   2-Phosphoglycolate + H2O → Glycolate + Phosphate  (cytosol)
   Genes: AAFOLC_07515 or AAFOLC_09800

96. Glycolate oxidase (GLYCTO2)
   Glycolate + Ubiquinone-8 → Glyoxylate + Ubiquinol-8  (cytosol)
   Genes: AAFOLC_04110 and AAFOLC_04115 and AAFOLC_04120

97. Glycine transaminase (GLYTA), EC 2.6.1.4, 2.6.1.44
   L-Glutamate + Glyoxylate → 2-Oxoglutarate + Glycine  (cytosol)
   Genes: AAFOLC_20155

98. Taurine dioxygenase (TAUDO), EC 1.14.11.17
   2-Oxoglutarate + O2 + Taurine → Aminoacetaldehyde + CO2 + H+ + Sulfite + Succinate  (cytosol)

99. Glycolate oxidase (GLYCTO3)
   Glycolate + Menaquinone 8 → Glyoxylate + Menaquinol 8  (cytosol)
   Genes: AAFOLC_04110 and AAFOLC_04115 and AAFOLC_04120

100. Glycolate oxidase (GLYCTO4)
   2-Demethylmenaquinone 8 + Glycolate → 2-Demethylmenaquinol 8 + Glyoxylate  (cytosol)
   Genes: AAFOLC_04110 and AAFOLC_04115 and AAFOLC_04120

101. Phosphoglucomutase (PGMT), EC 5.4.2.2, 5.4.2.5, 5.4.2.8
   D-Glucose 1-phosphate ⇌ D-Glucose 6-phosphate  (cytosol)
   Genes: AAFOLC_00030 or AAFOLC_22215

102. Alpha,alpha-trehalose-phosphate synthase (UDP-forming) (TRE6PS), EC 2.4.1.15
   D-Glucose 6-phosphate + UDPglucose → H+ + Alpha,alpha'-Trehalose 6-phosphate + UDP  (cytosol)
   Genes: AAFOLC_22325

103. Trehalose-6-phosphate hydrolase (TRE6PH), EC 3.2.1.122, 3.2.1.93
   H2O + Alpha,alpha'-Trehalose 6-phosphate → D-Glucose 6-phosphate + D-Glucose  (cytosol)
   Genes: AAFOLC_07945

104. Trehalose-phosphatase (TRE6PP), EC 3.1.3.12
   H2O + Alpha,alpha'-Trehalose 6-phosphate → Phosphate + Trehalose  (cytosol)
   Genes: AAFOLC_22330

105. Propane-1,2-diol:NADP+ 1-oxidoreductase (PPDOy), EC 1.1.1
   H+ + D-Lactaldehyde + NADPH → (R)-Propane-1,2-diol + NADP+  (cytosol)
   Genes: AAFOLC_06955

106. Phosphopentomutase (PPM), EC 5.4.2.2, 5.4.2.7
   Alpha-D-Ribose 1-phosphate ⇌ Alpha-D-Ribose 5-phosphate  (cytosol)
   Genes: AAFOLC_00030

107. Sucrose hydrolyzing enzyme (SUCR), EC 2.4.1.10, 2.4.1.4, 2.4.1.9, 3.2.1.10, 3.2.1.20, 3.2.1.26, 3.2.1.48
   H2O + Sucrose → D-Fructose + D-Glucose  (cytosol)
   Genes: AAFOLC_07945

108. Alpha,alpha-trehalase (periplasm) (TREHpp), EC 3.2.1.28
   H2O + Trehalose → 2 D-Glucose  (periplasm)

109. UDPglucose 4-epimerase (UDPG4E), EC 5.1.3.2
   UDPglucose ⇌ UDPgalactose  (cytosol)
   Genes: AAFOLC_01065

110. Acyl-CoA dehydrogenase (pentanoyl-CoA) (VCOAD)
   FAD + Pentanoyl-CoA ⇌ FADH2 + Pent-2-enoyl-CoA  (cytosol)
   Genes: AAFOLC_00800 or AAFOLC_07155 or AAFOLC_07800 or AAFOLC_10525 or AAFOLC_10690 or AAFOLC_20905

111. Formyl-CoA Transferase (FORCT), EC 2.8.3.16
   Formyl-CoA(4-) + Oxalate ⇌ Formate + Oxalyl-CoA  (cytosol)
   Genes: AAFOLC_20420

112. Oxalyl-CoA decarboxylase (OXCDC), EC 4.1.1.8
   H+ + Oxalyl-CoA → CO2 + Formyl-CoA(4-)  (cytosol)
   Genes: AAFOLC_20435

113. Gamma-glutamyl-gamma aminobutyric acid dehydrogenase (GGGABADr), EC 1.2.1.-
   Gamma-glutamyl-gamma-butyraldehyde + H2O + NADP+ ⇌ Gamma-glutamyl-gamma aminobutyric acid + 2 H+ + NADPH  (cytosol)
   Genes: AAFOLC_16815

114. Gamma-glutamyl-gamma-aminobutyric acid hydrolase (GGGABAH), EC 3.5.1.94
   Gamma-glutamyl-gamma aminobutyric acid + H2O → 4-Aminobutanoate + L-Glutamate  (cytosol)
   Genes: AAFOLC_10250

115. Gamma glutamyl putrescine synthase (GGPTRCS), EC 6.3.1.11
   ATP + L-Glutamate + Putrescine → ADP + Gamma-glutamyl-putrescine + H+ + Phosphate  (cytosol)
   Genes: AAFOLC_00445 or AAFOLC_06360

116. Gamma glutamyl putrescine oxidase (GGPTRCO)
   Gamma-glutamyl-putrescine + H2O + O2 → Gamma-glutamyl-gamma-butyraldehyde + Hydrogen peroxide + Ammonium  (cytosol)
   Genes: AAFOLC_00440

Genes: AAFOLC_20345, AAFOLC_18640, AAFOLC_21210, AAFOLC_02770, AAFOLC_16430, AAFOLC_07520, AAFOLC_02270, AAFOLC_04685, AAFOLC_10300, AAFOLC_11865, AAFOLC_19765, AAFOLC_19960, AAFOLC_20975, AAFOLC_10255, AAFOLC_17480, AAFOLC_08760, AAFOLC_09880, AAFOLC_16305, AAFOLC_16740, AAFOLC_16815, AAFOLC_20965, AAFOLC_08155, AAFOLC_03745, AAFOLC_07070, AAFOLC_02560, AAFOLC_02905, AAFOLC_13450, AAFOLC_13510, AAFOLC_16165, AAFOLC_21900, AAFOLC_05710, AAFOLC_17620, AAFOLC_20950, AAFOLC_03625, AAFOLC_18675, AAFOLC_06970, AAFOLC_07645, AAFOLC_01020, AAFOLC_20420, AAFOLC_09490, AAFOLC_07550, AAFOLC_11405, AAFOLC_10250, AAFOLC_00440, AAFOLC_00445, AAFOLC_06360, AAFOLC_13345, AAFOLC_02815, AAFOLC_04110, AAFOLC_04115, AAFOLC_04120, AAFOLC_08115, AAFOLC_20155, AAFOLC_10665, AAFOLC_10685, AAFOLC_21810, AAFOLC_06425, AAFOLC_00675, AAFOLC_03860, AAFOLC_05560, AAFOLC_09670, AAFOLC_20300, AAFOLC_16495, AAFOLC_03950, AAFOLC_13455, AAFOLC_09635, AAFOLC_07945, AAFOLC_07955, AAFOLC_20850, AAFOLC_00700, AAFOLC_18420, AAFOLC_18425, AAFOLC_07935, AAFOLC_07940, AAFOLC_20945, AAFOLC_20435, AAFOLC_10660, AAFOLC_11600, AAFOLC_02115, AAFOLC_18695, AAFOLC_07515, AAFOLC_09800, AAFOLC_00030, AAFOLC_22215, AAFOLC_10190, AAFOLC_15495, AAFOLC_22330, AAFOLC_22360, AAFOLC_06955, AAFOLC_09275, AAFOLC_22325, AAFOLC_16925, AAFOLC_21815, AAFOLC_22470, AAFOLC_01065, AAFOLC_00800, AAFOLC_07155, AAFOLC_07800, AAFOLC_10525, AAFOLC_10690, AAFOLC_20905